One subsystem of AGORA 1.03 Bifidobacterium stercoris DSM 24849, a genome-scale metabolic model of Bifidobacterium stercoris DSM 24849: 138 reactions and 77 genes.

1. meso-2,6-Diaminoheptanedioate transport via proton symport, reversible
   meso-2,6-Diaminoheptanedioate [extracellular space] + H+ [extracellular space] ⇌ meso-2,6-Diaminoheptanedioate [cytosol] + H+ [cytosol]

2. L-Dopa transport in via proton symport
   L-dopa [extracellular space] + H+ [extracellular space] → L-dopa [cytosol] + H+ [cytosol]

3. L-Dopa transport in via proton symport
   5-hydroxy-L-tryptophan [extracellular space] + H+ [extracellular space] → 5-hydroxy-L-tryptophan [cytosol] + H+ [cytosol]

4. Acetaldehyde Reversible Transport
   acetaldehyde [extracellular space] ⇌ acetaldehyde [cytosol]

5. N-Acetyl-D-glucosamine transport via PEP:Pyr PTS
   N-acetyl-D-glucosamine [extracellular space] + Phosphoenolpyruvate [cytosol] → N-acetyl-D-glucosamine 6-phosphate(2-) [cytosol] + pyruvate [cytosol]
   Genes: unknown gene and g.239977.CDS.1236 and unknown genes

6. acetate transporter
   acetate [extracellular space] ⇌ acetate [cytosol]

7. L-alanyl-L-aspartate transport via ABC system
   L-alanyl-L-aspartate [extracellular space] + ATP [cytosol] + H2O [cytosol] → ADP [cytosol] + L-alanyl-L-aspartate [cytosol] + H+ [cytosol] + phosphate [cytosol]
   Genes: g.239977.CDS.1358 or g.239977.CDS.981 or (g.239977.CDS.1758 or g.239977.CDS.17 or g.239977.CDS.592) or g.239977.CDS.837

8. L-alanyl-L-glutamine transport via ABC system
   L-alanyl-L-glutamine [extracellular space] + ATP [cytosol] + H2O [cytosol] → ADP [cytosol] + L-alanyl-L-glutamine [cytosol] + H+ [cytosol] + phosphate [cytosol]
   Genes: g.239977.CDS.1358 or g.239977.CDS.981 or (g.239977.CDS.592 or g.239977.CDS.1758 or g.239977.CDS.17) or g.239977.CDS.837

9. L-alanyl-L-glutamate transport via ABC system
   L-alanyl-L-glutamate [extracellular space] + ATP [cytosol] + H2O [cytosol] → ADP [cytosol] + L-alanyl-L-glutamate [cytosol] + H+ [cytosol] + phosphate [cytosol]
   Genes: g.239977.CDS.1358 or g.239977.CDS.981 or (g.239977.CDS.17 or g.239977.CDS.1758 or g.239977.CDS.592) or g.239977.CDS.837

10. L-alanylglycine transport via ABC system
   L-alanylglycine [extracellular space] + ATP [cytosol] + H2O [cytosol] → ADP [cytosol] + L-alanylglycine [cytosol] + H+ [cytosol] + phosphate [cytosol]
   Genes: g.239977.CDS.1358 or g.239977.CDS.981 or (g.239977.CDS.17 or g.239977.CDS.1758 or g.239977.CDS.592) or g.239977.CDS.837

11. L-alanyl-L-histidine transport via ABC system
   L-alanyl-L-histidine [extracellular space] + ATP [cytosol] + H2O [cytosol] → ADP [cytosol] + L-alanyl-L-histidine [cytosol] + H+ [cytosol] + phosphate [cytosol]
   Genes: g.239977.CDS.1358 or g.239977.CDS.981 or (g.239977.CDS.592 or g.239977.CDS.1758 or g.239977.CDS.17) or g.239977.CDS.837

12. L-alanyl-L-leucine transport via ABC system
   L-alanyl-L-leucine [extracellular space] + ATP [cytosol] + H2O [cytosol] → ADP [cytosol] + L-alanyl-L-leucine [cytosol] + H+ [cytosol] + phosphate [cytosol]
   Genes: g.239977.CDS.1358 or g.239977.CDS.981 or (g.239977.CDS.1758 or g.239977.CDS.17 or g.239977.CDS.592) or g.239977.CDS.837

13. L-alanyl-L-threonine transport via ABC system
   L-alanyl-L-threonine [extracellular space] + ATP [cytosol] + H2O [cytosol] → ADP [cytosol] + L-alanyl-L-threonine [cytosol] + H+ [cytosol] + phosphate [cytosol]
   Genes: g.239977.CDS.1358 or g.239977.CDS.981 or (g.239977.CDS.592 or g.239977.CDS.17 or g.239977.CDS.1758) or g.239977.CDS.837

14. L-Alanine Reversible Transport via Proton Symport
   L-alanine [extracellular space] + H+ [extracellular space] ⇌ L-alanine [cytosol] + H+ [cytosol]

15. Allatoin transport in via proton symport
   Allantoin [extracellular space] + H+ [extracellular space] ⇌ Allantoin [cytosol] + H+ [cytosol]
   Genes: g.239977.CDS.204

16. arbutin transport via PEP:Pyr PTS
   Arbutin [extracellular space] + Phosphoenolpyruvate [cytosol] → Arbutin 6-phosphate [cytosol] + pyruvate [cytosol]
   Genes: g.239977.CDS.1419 and g.239977.CDS.1419 and g.239977.CDS.1236 and g.239977.CDS.1419 and unknown gene

17. L-arabinose transport via ABC system, EC 3.6.3.17
   L-arabinose [extracellular space] + ATP [cytosol] + H2O [cytosol] → ADP [cytosol] + L-arabinose [cytosol] + H+ [cytosol] + phosphate [cytosol]
   Genes: (g.239977.CDS.611 or g.239977.CDS.802 or g.239977.CDS.347 or g.239977.CDS.1377) and (g.239977.CDS.318 or g.239977.CDS.384 or g.239977.CDS.139 or g.239977.CDS.291 or g.239977.CDS.954) and (g.239977.CDS.528 or g.239977.CDS.253)

18. L-asparagine reversible transport via proton symport
   L-asparagine [extracellular space] + H+ [extracellular space] ⇌ L-asparagine [cytosol] + H+ [cytosol]

19. L-aspartate reversible transport via proton symport
   L-aspartate(1-) [extracellular space] + H+ [extracellular space] ⇌ L-aspartate(1-) [cytosol] + H+ [cytosol]

20. Biotin transport via ABC system
   ATP [cytosol] + Biotin [extracellular space] + H2O [cytosol] → ADP [cytosol] + Biotin [cytosol] + H+ [cytosol] + phosphate [cytosol]
   Genes: g.239977.CDS.1928

21. Calcium transport via proton antiport, irreversible
   calcium(2+) [extracellular space] + H+ [cytosol] → calcium(2+) [cytosol] + H+ [extracellular space]
   Genes: unknown gene

22. cadmium transport out via ABC system, EC 3.6.3.3, 3.6.3.46
   ATP [cytosol] + Cadmium [cytosol] + H2O [cytosol] → ADP [cytosol] + Cadmium [extracellular space] + H+ [cytosol] + phosphate [cytosol]
   Genes: g.239977.CDS.1173 or g.239977.CDS.1561 or g.239977.CDS.186

23. cadmium transport out via antiport, reversible
   Cadmium [cytosol] + H+ [extracellular space] + potassium [extracellular space] ⇌ Cadmium [extracellular space] + H+ [cytosol] + potassium [cytosol]
   Genes: g.239977.CDS.666

24. potassium proton antiporter
   H+ [extracellular space] + potassium [cytosol] ⇌ H+ [cytosol] + potassium [extracellular space]
   Genes: g.239977.CDS.338 or g.239977.CDS.179

25. Zinc transport out via antiport
   H+ [extracellular space] + potassium [extracellular space] + Zinc [cytosol] ⇌ H+ [cytosol] + potassium [cytosol] + Zinc [extracellular space]
   Genes: g.239977.CDS.666

26. zinc transport via ABC system, EC 3.6.3.5
   ATP [cytosol] + H2O [cytosol] + Zinc [extracellular space] → ADP [cytosol] + H+ [cytosol] + phosphate [cytosol] + Zinc [cytosol]
   Genes: g.239977.CDS.1324 and (g.239977.CDS.1664 or g.239977.CDS.1654) and g.239977.CDS.1290

27. Cellobiose transport via ATP transporter
   ATP [cytosol] + cellobiose [extracellular space] + H2O [cytosol] → ADP [cytosol] + cellobiose [cytosol] + H+ [cytosol] + phosphate [cytosol]

28. L-cysteinylglycine transport via ABC system
   ATP [cytosol] + L-cysteinylglycine [extracellular space] + H2O [cytosol] → ADP [cytosol] + L-cysteinylglycine [cytosol] + H+ [cytosol] + phosphate [cytosol]
   Genes: g.239977.CDS.1358 or g.239977.CDS.981 or (g.239977.CDS.1758 or g.239977.CDS.17 or g.239977.CDS.592) or g.239977.CDS.837

29. CO2 Transporter via Diffusion
   CO2 [extracellular space] ⇌ CO2 [cytosol]
   Genes: unknown gene

30. cobalt transport in/out via permease (no H+)
   Co2+ [cytosol] ⇌ Co2+ [extracellular space]
   Genes: g.239977.CDS.683

31. cytosine transport in via proton symport
   cytosine [extracellular space] + H+ [extracellular space] → cytosine [cytosol] + H+ [cytosol]
   Genes: g.239977.CDS.204

32. L-cysteine reversible transport via proton symport
   L-cysteine [extracellular space] + H+ [extracellular space] ⇌ L-cysteine [cytosol] + H+ [cytosol]

33. Dextrin uptake via ABC transporter
   ATP [cytosol] + Dextrin [extracellular space] + H2O [cytosol] → ADP [cytosol] + Dextrin [cytosol] + H+ [cytosol] + phosphate [cytosol]

34. Dopamine transport out via proton symport
   dopaminium(1+) [cytosol] + H+ [cytosol] → dopaminium(1+) [extracellular space] + H+ [extracellular space]

35. Ethanol Reversible Transport
   ethanol [extracellular space] ⇌ ethanol [cytosol]

36. iron (II) transport via ABC system
   ATP [cytosol] + Fe2+ [extracellular space] + H2O [cytosol] → ADP [cytosol] + Fe2+ [cytosol] + H+ [cytosol] + phosphate [cytosol]
   Genes: g.239977.CDS.1790

37. Fe2 NAD oxidoreductase
   2 Fe2+ + H+ + NAD+ ⇌ 2 Fe3+ + NADH  (cytosol)
   Genes: g.239977.CDS.372

38. iron (III) transport via ABC system, EC 3.6.3.30
   ATP [cytosol] + Fe3+ [extracellular space] + H2O [cytosol] → ADP [cytosol] + Fe3+ [cytosol] + H+ [cytosol] + phosphate [cytosol]
   Genes: unknown gene

39. formate transport via diffusion
   Formate [extracellular space] ⇌ Formate [cytosol]

40. D-fructose transport via PEP:Pyr PTS
   D-Fructose [extracellular space] + Phosphoenolpyruvate [cytosol] → D-Fructose 1-phosphate [cytosol] + pyruvate [cytosol]
   Genes: unknown genes and g.239977.CDS.1236

41. Galactitol transport via PEP:Pyr PTS
   galactitol [extracellular space] + Phosphoenolpyruvate [cytosol] → Galactitol 1-phosphate [cytosol] + pyruvate [cytosol]
   Genes: unknown genes and g.239977.CDS.1236 and unknown genes

42. D-galactose transport via ABC system, EC 3.6.3.17
   ATP [cytosol] + D-Galactose [extracellular space] + H2O [cytosol] → ADP [cytosol] + D-Galactose [cytosol] + H+ [cytosol] + phosphate [cytosol]

43. D-glucosamine transport via PEP:Pyr PTS
   D-Glucosamine [extracellular space] + Phosphoenolpyruvate [cytosol] → D-Glucosamine 6-phosphate [cytosol] + pyruvate [cytosol]
   Genes: unknown gene and g.239977.CDS.1236

44. Glycoaldehydye reversible transport
   glycolaldehyde [extracellular space] ⇌ glycolaldehyde [cytosol]

45. D-glucose transport via ABC system, EC 3.6.3.17
   ATP [cytosol] + D-glucose [extracellular space] + H2O [cytosol] → ADP [cytosol] + D-glucose [cytosol] + H+ [cytosol] + phosphate [cytosol]
   Genes: (g.239977.CDS.611 or g.239977.CDS.1377 or g.239977.CDS.347 or g.239977.CDS.802) and (g.239977.CDS.139 or g.239977.CDS.954 or g.239977.CDS.291 or g.239977.CDS.318 or g.239977.CDS.384) and (g.239977.CDS.253 or g.239977.CDS.528)

46. D-glucose transport via PEP:Pyr PTS
   D-glucose [extracellular space] + Phosphoenolpyruvate [cytosol] → D-Glucose 6-phosphate [cytosol] + pyruvate [cytosol]
   Genes: g.239977.CDS.1236 and unknown genes

47. L-glutamine reversible transport via proton symport
   L-glutamine [extracellular space] + H+ [extracellular space] ⇌ L-glutamine [cytosol] + H+ [cytosol]

48. 4-aminobutyrate/glutamate antiport
   4-Aminobutanoate [cytosol] + L-glutamate(1-) [extracellular space] ⇌ 4-Aminobutanoate [extracellular space] + L-glutamate(1-) [cytosol]
   Genes: g.239977.CDS.739

49. L-glutamate transport via proton symport, reversible
   L-glutamate(1-) [extracellular space] + H+ [extracellular space] ⇌ L-glutamate(1-) [cytosol] + H+ [cytosol]

50. Glycyl-L-asparagine transport via ABC system
   ATP [cytosol] + Glycyl-L-asparagine [extracellular space] + H2O [cytosol] → ADP [cytosol] + Glycyl-L-asparagine [cytosol] + H+ [cytosol] + phosphate [cytosol]
   Genes: g.239977.CDS.1358 or g.239977.CDS.981 or (g.239977.CDS.592 or g.239977.CDS.17 or g.239977.CDS.1758) or g.239977.CDS.837

51. Glycyl-L-aspartate transport via ABC system
   ATP [cytosol] + Glycyl-L-aspartate [extracellular space] + H2O [cytosol] → ADP [cytosol] + Glycyl-L-aspartate [cytosol] + H+ [cytosol] + phosphate [cytosol]
   Genes: g.239977.CDS.1358 or g.239977.CDS.981 or (g.239977.CDS.17 or g.239977.CDS.1758 or g.239977.CDS.592) or g.239977.CDS.837

52. Gly-Cys ABC transporter
   ATP [cytosol] + Gly-Cys [extracellular space] + H2O [cytosol] → ADP [cytosol] + Gly-Cys [cytosol] + H+ [cytosol] + phosphate [cytosol]
   Genes: g.239977.CDS.1358 or g.239977.CDS.981 or (g.239977.CDS.1758 or g.239977.CDS.17 or g.239977.CDS.592) or g.239977.CDS.837

53. Glycerol Transport via Channel
   Glycerol [cytosol] ⇌ Glycerol [extracellular space]
   Genes: g.239977.CDS.1604

54. Glycyl-L-glutamine transport via ABC system
   ATP [cytosol] + Glycyl-L-glutamine [extracellular space] + H2O [cytosol] → ADP [cytosol] + Glycyl-L-glutamine [cytosol] + H+ [cytosol] + phosphate [cytosol]
   Genes: g.239977.CDS.1358 or g.239977.CDS.981 or (g.239977.CDS.17 or g.239977.CDS.1758 or g.239977.CDS.592) or g.239977.CDS.837

55. Glycyl-L-glutamate transport via ABC system
   ATP [cytosol] + Glycyl-L-glutamate [extracellular space] + H2O [cytosol] → ADP [cytosol] + Glycyl-L-glutamate [cytosol] + H+ [cytosol] + phosphate [cytosol]
   Genes: g.239977.CDS.1358 or g.239977.CDS.981 or (g.239977.CDS.17 or g.239977.CDS.1758 or g.239977.CDS.592) or g.239977.CDS.837

56. Transport of Glycylleucine by the Apical Pept1 Amino Acid Transporters
   Glycylleucine [extracellular space] + H+ [extracellular space] → Glycylleucine [cytosol] + H+ [cytosol]
   Genes: g.239977.CDS.1358 or g.239977.CDS.981 or (g.239977.CDS.592 or g.239977.CDS.1758 or g.239977.CDS.17) or g.239977.CDS.837

57. Glycyl-L-methionine transport via ABC system
   ATP [cytosol] + Glycyl-L-methionine [extracellular space] + H2O [cytosol] → ADP [cytosol] + Glycyl-L-methionine [cytosol] + H+ [cytosol] + phosphate [cytosol]
   Genes: g.239977.CDS.1358 or g.239977.CDS.981 or (g.239977.CDS.17 or g.239977.CDS.1758 or g.239977.CDS.592) or g.239977.CDS.837

58. Glycyl-L-phenylalanine transport via ABC system
   ATP [cytosol] + Glycylphenylalanine [extracellular space] + H2O [cytosol] → ADP [cytosol] + Glycylphenylalanine [cytosol] + H+ [cytosol] + phosphate [cytosol]
   Genes: g.239977.CDS.1358 or g.239977.CDS.981 or (g.239977.CDS.17 or g.239977.CDS.1758 or g.239977.CDS.592) or g.239977.CDS.837

59. Glycyl-L-proline transport via ABC system
   ATP [cytosol] + Glycylproline [extracellular space] + H2O [cytosol] → ADP [cytosol] + Glycylproline [cytosol] + H+ [cytosol] + phosphate [cytosol]
   Genes: g.239977.CDS.1358 or g.239977.CDS.981 or (g.239977.CDS.592 or g.239977.CDS.1758 or g.239977.CDS.17) or g.239977.CDS.837

60. Glycyl-L-tyrosine transport via ABC system
   ATP [cytosol] + Glycyl-L-tyrosine [extracellular space] + H2O [cytosol] → ADP [cytosol] + Glycyl-L-tyrosine [cytosol] + H+ [cytosol] + phosphate [cytosol]
   Genes: g.239977.CDS.1358 or g.239977.CDS.981 or (g.239977.CDS.592 or g.239977.CDS.17 or g.239977.CDS.1758) or g.239977.CDS.837

61. Glycine Reversible Transport via Proton Symport
   Glycine [extracellular space] + H+ [extracellular space] ⇌ Glycine [cytosol] + H+ [cytosol]

62. guanine transport in via proton symport reversible
   Guanine [extracellular space] + H+ [extracellular space] ⇌ Guanine [cytosol] + H+ [cytosol]

63. H2O Transport via Diffusion
   H2O [extracellular space] ⇌ H2O [cytosol]
   Genes: unknown gene

64. Heme transport via ABC system, EC 3.6.3.41
   ATP [cytosol] + H2O [cytosol] + Protoheme [extracellular space] → ADP [cytosol] + H+ [cytosol] + Protoheme [cytosol] + phosphate [cytosol]
   Genes: unknown gene

65. Mercury (Hg+2) ABC transporter
   ATP [cytosol] + H2O [cytosol] + Hg2+ [cytosol] → ADP [cytosol] + H+ [cytosol] + Hg2+ [extracellular space] + phosphate [cytosol]
   Genes: g.239977.CDS.1173 or g.239977.CDS.186 or g.239977.CDS.1561

66. Histamine transport out via proton symport
   H+ [cytosol] + histamium [cytosol] → H+ [extracellular space] + histamium [extracellular space]

67. L-histidine reversible transport via proton symport
   H+ [extracellular space] + L-histidine [extracellular space] ⇌ H+ [cytosol] + L-histidine [cytosol]

68. L-isoleucine transport via ABC system
   ATP [cytosol] + H2O [cytosol] + L-isoleucine [extracellular space] → ADP [cytosol] + H+ [cytosol] + L-isoleucine [cytosol] + phosphate [cytosol]
   Genes: (g.239977.CDS.1062 or g.239977.CDS.1727) or (g.239977.CDS.1082 or g.239977.CDS.1407) or (g.239977.CDS.1623 or g.239977.CDS.1161) or (g.239977.CDS.1494 or g.239977.CDS.1418) or (g.239977.CDS.1220 or g.239977.CDS.1662)

69. L-isoleucine reversible transport via proton symport
   H+ [extracellular space] + L-isoleucine [extracellular space] ⇌ H+ [cytosol] + L-isoleucine [cytosol]
   Genes: g.239977.CDS.1842

70. lactose transport via ABC system (import)
   ATP [cytosol] + H2O [cytosol] + Lactose [extracellular space] → ADP [cytosol] + H+ [cytosol] + Lactose [cytosol] + phosphate [cytosol]

71. L-leucine transport via ABC system
   ATP [cytosol] + H2O [cytosol] + L-leucine [extracellular space] → ADP [cytosol] + H+ [cytosol] + L-leucine [cytosol] + phosphate [cytosol]
   Genes: (g.239977.CDS.1062 or g.239977.CDS.1727) or (g.239977.CDS.1407 or g.239977.CDS.1082) or (g.239977.CDS.1161 or g.239977.CDS.1623) or (g.239977.CDS.1494 or g.239977.CDS.1418) or (g.239977.CDS.1220 or g.239977.CDS.1662)

72. L-leucine reversible transport via proton symport
   H+ [extracellular space] + L-leucine [extracellular space] ⇌ H+ [cytosol] + L-leucine [cytosol]
   Genes: g.239977.CDS.1842

73. L-lysine transport via ABC system, EC 3.6.3.21
   ATP [cytosol] + H2O [cytosol] + L-lysinium(1+) [extracellular space] → ADP [cytosol] + H+ [cytosol] + L-lysinium(1+) [cytosol] + phosphate [cytosol]
   Genes: g.239977.CDS.1611

74. L-Lactate Reversible Transport via Proton Symport
   H+ [extracellular space] + (S)-lactate [extracellular space] ⇌ H+ [cytosol] + (S)-lactate [cytosol]

75. maltohexaose transport via ABC system
   ATP [cytosol] + H2O [cytosol] + Maltohexaose [extracellular space] → ADP [cytosol] + H+ [cytosol] + Maltohexaose [cytosol] + phosphate [cytosol]
   Genes: g.239977.CDS.218 or (g.239977.CDS.1571 or g.239977.CDS.344) or g.239977.CDS.163 or (g.239977.CDS.1052 or g.239977.CDS.397)

76. Maltotriose transport via ABC system, EC 3.6.3
   ATP [cytosol] + H2O [cytosol] + maltotriose [extracellular space] → ADP [cytosol] + H+ [cytosol] + maltotriose [cytosol] + phosphate [cytosol]
   Genes: g.239977.CDS.163 and (g.239977.CDS.1052 or g.239977.CDS.397) and (g.239977.CDS.344 or g.239977.CDS.1571) and g.239977.CDS.218

77. maltose transport via ABC system, EC 3.6.3.19
   ATP [cytosol] + H2O [cytosol] + Maltose [extracellular space] → ADP [cytosol] + H+ [cytosol] + Maltose [cytosol] + phosphate [cytosol]
   Genes: g.239977.CDS.163 or ((g.239977.CDS.802 or g.239977.CDS.347 or g.239977.CDS.1377 or g.239977.CDS.611) and (g.239977.CDS.139 or g.239977.CDS.291 or g.239977.CDS.954 or g.239977.CDS.318 or g.239977.CDS.384) and (g.239977.CDS.253 or g.239977.CDS.528)) or ((g.239977.CDS.1052 or g.239977.CDS.397) and g.239977.CDS.218 and (g.239977.CDS.1571 or g.239977.CDS.344))

78. maltose transport via PEP:Pyr PTS
   Maltose [extracellular space] + Phosphoenolpyruvate [cytosol] → Maltose 6-phosphate [cytosol] + pyruvate [cytosol]
   Genes: unknown genes and g.239977.CDS.1236

79. mannotriose transport via ABC transporter
   ATP [cytosol] + H2O [cytosol] + mannotriose (beta-1,4) [extracellular space] → ADP [cytosol] + H+ [cytosol] + mannotriose (beta-1,4) [cytosol] + phosphate [cytosol]

80. D-mannose transport via PEP:Pyr PTS
   D-Mannose [extracellular space] + Phosphoenolpyruvate [cytosol] → D-Mannose 6-phosphate [cytosol] + pyruvate [cytosol]
   Genes: unknown genes and g.239977.CDS.1236 and unknown gene

81. melibiose transport via ABC system (import)
   ATP [cytosol] + H2O [cytosol] + Melibiose [extracellular space] → ADP [cytosol] + H+ [cytosol] + Melibiose [cytosol] + phosphate [cytosol]

82. L-methionyl-L-alanine transport via ABC system
   ATP [cytosol] + H2O [cytosol] + L-methionyl-L-alanine [extracellular space] → ADP [cytosol] + H+ [cytosol] + L-methionyl-L-alanine [cytosol] + phosphate [cytosol]
   Genes: g.239977.CDS.1358 or g.239977.CDS.981 or (g.239977.CDS.592 or g.239977.CDS.1758 or g.239977.CDS.17) or g.239977.CDS.837

83. D-methionine transport via ABC system
   ATP [cytosol] + H2O [cytosol] + D-Methionine [extracellular space] → ADP [cytosol] + H+ [cytosol] + D-Methionine [cytosol] + phosphate [cytosol]
   Genes: (g.239977.CDS.1811 or g.239977.CDS.19) and (g.239977.CDS.176 or g.239977.CDS.1903) and unknown gene

84. L-methionine S-oxide transport via ABC system
   ATP [cytosol] + H2O [cytosol] + L-Methionine Sulfoxide [extracellular space] → ADP [cytosol] + H+ [cytosol] + L-Methionine Sulfoxide [cytosol] + phosphate [cytosol]
   Genes: (g.239977.CDS.1903 or g.239977.CDS.176) and (g.239977.CDS.19 or g.239977.CDS.1811) and unknown gene

85. L-methionine R-oxide transport via ABC system
   ATP [cytosol] + H2O [cytosol] + L-methionine-R-sulfoxide [extracellular space] → ADP [cytosol] + H+ [cytosol] + L-methionine-R-sulfoxide [cytosol] + phosphate [cytosol]
   Genes: unknown gene and (g.239977.CDS.1903 or g.239977.CDS.176) and (g.239977.CDS.19 or g.239977.CDS.1811)

86. L-methionine transport via ABC system
   ATP [cytosol] + H2O [cytosol] + L-methionine [extracellular space] → ADP [cytosol] + H+ [cytosol] + L-methionine [cytosol] + phosphate [cytosol]
   Genes: unknown gene and (g.239977.CDS.176 or g.239977.CDS.1903) and (g.239977.CDS.1811 or g.239977.CDS.19)

87. L-methionine reversible transport via proton symport
   H+ [extracellular space] + L-methionine [extracellular space] ⇌ H+ [cytosol] + L-methionine [cytosol]

88. Menaquinone secretion (menaquinone 7)
   Menaquinone 7 [extracellular space] → Menaquinone 7 [cytosol]
   Genes: unknown gene

89. mannitol transport via PEP:Pyr PTS
   D-Mannitol [extracellular space] + Phosphoenolpyruvate [cytosol] → D-Mannitol 1-phosphate [cytosol] + pyruvate [cytosol]
   Genes: unknown gene and g.239977.CDS.1236 and unknown genes

90. manganese transport in via proton symport
   H+ [extracellular space] + Mn2+ [extracellular space] → H+ [cytosol] + Mn2+ [cytosol]
   Genes: g.239977.CDS.1665

91. Nicotinic acid transport by proton symport reversible
   H+ [cytosol] + Nicotinate [cytosol] ⇌ H+ [extracellular space] + Nicotinate [extracellular space]

92. Sodium Proton Antiporter (H:Na Is 1:1)
   H+ [extracellular space] + Sodium [cytosol] ⇌ H+ [cytosol] + Sodium [extracellular space]
   Genes: g.239977.CDS.1745 or g.239977.CDS.74 or (g.239977.CDS.74 and unknown gene)

93. Transport of Ammonium ion
   Ammonium [extracellular space] ⇌ Ammonium [cytosol]
   Genes: g.239977.CDS.1844

94. O2 Transport (Diffusion)
   O2 [extracellular space] ⇌ O2 [cytosol]
   Genes: unknown gene

95. Octadecanoate transport via proton symport
   H+ [extracellular space] + octadecanoate (n-C18:0) [extracellular space] → H+ [cytosol] + octadecanoate (n-C18:0) [cytosol]
   Genes: unknown gene

96. ornithine transport via ABC system, EC 3.6.3.21
   ATP [cytosol] + H2O [cytosol] + Ornithine [extracellular space] → ADP [cytosol] + H+ [cytosol] + Ornithine [cytosol] + phosphate [cytosol]
   Genes: g.239977.CDS.1611

97. Lead (Pb+2) ABC transporter
   ATP [cytosol] + H2O [cytosol] + Lead [cytosol] → ADP [cytosol] + H+ [cytosol] + Lead [extracellular space] + phosphate [cytosol]
   Genes: g.239977.CDS.1173 or g.239977.CDS.186 or g.239977.CDS.1561

98. L-phenylalanine reversible transport via proton symport
   H+ [extracellular space] + L-phenylalanine [extracellular space] ⇌ H+ [cytosol] + L-phenylalanine [cytosol]
   Genes: g.239977.CDS.1213 and unknown gene

99. phosphate transport via ABC system, EC 3.6.3.27
   ATP [cytosol] + H2O [cytosol] + phosphate [extracellular space] → ADP [cytosol] + H+ [cytosol] + 2 phosphate [cytosol]
   Genes: g.239977.CDS.1775 and g.239977.CDS.1491 and g.239977.CDS.1862 and g.239977.CDS.1753

100. propionate transporter, irreversible
   propionate [cytosol] → propionate [extracellular space]

101. proline transporter
   Sodium [extracellular space] + L-proline [extracellular space] ⇌ Sodium [cytosol] + L-proline [cytosol]
   Genes: g.239977.CDS.1474

102. Pyridoxamine transport via ECF transporter
   ATP [cytosol] + H2O [cytosol] + Pyridoxamine [extracellular space] → ADP [cytosol] + H+ [cytosol] + phosphate [cytosol] + Pyridoxamine [cytosol]

103. Pyridoxine transport via ECF transporter
   ATP [cytosol] + H2O [cytosol] + Pyridoxine [extracellular space] → ADP [cytosol] + H+ [cytosol] + phosphate [cytosol] + Pyridoxine [cytosol]

104. Pyridoxal transport via ECF transporter
   ATP [cytosol] + H2O [cytosol] + Pyridoxal [extracellular space] → ADP [cytosol] + H+ [cytosol] + phosphate [cytosol] + Pyridoxal [cytosol]

105. raffinose transport via ABC system (import)
   ATP [cytosol] + H2O [cytosol] + Raffinose [extracellular space] → ADP [cytosol] + H+ [cytosol] + phosphate [cytosol] + Raffinose [cytosol]

106. riboflavin transport in via proton symport reversible
   H+ [extracellular space] + Riboflavin [extracellular space] ⇌ H+ [cytosol] + Riboflavin [cytosol]
   Genes: g.239977.CDS.185

107. D-ribose transport via ABC system, EC 3.6.3.17
   ATP [cytosol] + H2O [cytosol] + D-ribose [extracellular space] → ADP [cytosol] + H+ [cytosol] + phosphate [cytosol] + D-ribose [cytosol]

108. salicin transport via PEP:Pyr PTS
   Phosphoenolpyruvate [cytosol] + Salicin [extracellular space] → pyruvate [cytosol] + Salicin 6-phosphate [cytosol]
   Genes: g.239977.CDS.1236 and g.239977.CDS.1419 and unknown gene and g.239977.CDS.1419 and g.239977.CDS.1419

109. D sorbitol transport via PEPPyr PTS
   Phosphoenolpyruvate [cytosol] + D-glucitol [extracellular space] → pyruvate [cytosol] + D-Sorbitol 6-phosphate [cytosol]
   Genes: unknown genes and g.239977.CDS.1236

110. L-serine reversible transport via proton symport
   H+ [extracellular space] + L-serine [extracellular space] ⇌ H+ [cytosol] + L-serine [cytosol]

111. Siroheme transport via ABC system
   ATP [cytosol] + H2O [cytosol] + Siroheme [extracellular space] → ADP [cytosol] + H+ [cytosol] + phosphate [cytosol] + Siroheme [cytosol]

112. spermidine transport via ABC system, EC 3.6.3.31
   ATP [cytosol] + H2O [cytosol] + Spermidine [extracellular space] → ADP [cytosol] + H+ [cytosol] + phosphate [cytosol] + Spermidine [cytosol]
   Genes: unknown gene

113. Dopamine transport out via proton symport
   H+ [cytosol] + serotonin(1+) [cytosol] → H+ [extracellular space] + serotonin(1+) [extracellular space]

114. stachyose transport via ABC system (import)
   ATP [cytosol] + H2O [cytosol] + Stachyose [extracellular space] → ADP [cytosol] + H+ [cytosol] + phosphate [cytosol] + Stachyose [cytosol]

115. succinate transport via proton symport
   H+ [extracellular space] + Succinate [extracellular space] ⇌ H+ [cytosol] + Succinate [cytosol]

116. sucrose transport via PEP:Pyr PTS
   Phosphoenolpyruvate [cytosol] + Sucrose [extracellular space] → pyruvate [cytosol] + Sucrose 6-phosphate [cytosol]
   Genes: g.239977.CDS.1236 and unknown genes

117. sulfate transport via ABC system, EC 3.6.3.25
   ATP [cytosol] + H2O [cytosol] + sulfate [extracellular space] → ADP [cytosol] + H+ [cytosol] + phosphate [cytosol] + sulfate [cytosol]
   Genes: g.239977.CDS.1857 and unknown genes

118. thiamine transport via ABC system
   ATP [cytosol] + H2O [cytosol] + Thiamin [extracellular space] → ADP [cytosol] + H+ [cytosol] + phosphate [cytosol] + Thiamin [cytosol]
   Genes: (unknown gene and g.239977.CDS.1506 and unknown genes and g.239977.CDS.921 and g.239977.CDS.781)

119. Thiamine Transport in via Proton Antiport
   H+ [cytosol] + Thiamin [extracellular space] ⇌ H+ [extracellular space] + Thiamin [cytosol]
   Genes: g.239977.CDS.204

120. L-threonine reversible transport via proton symport
   H+ [extracellular space] + L-threonine [extracellular space] ⇌ H+ [cytosol] + L-threonine [cytosol]

121. trehalose transport via PEP:Pyr PTS, EC 2.7.1.69
   Phosphoenolpyruvate [cytosol] + Trehalose [extracellular space] → pyruvate [cytosol] + alpha,alpha-Trehalose 6-phosphate [cytosol]
   Genes: unknown gene and g.239977.CDS.1236 and unknown genes

122. L-tryptophan reversible transport via proton symport
   H+ [extracellular space] + L-tryptophan [extracellular space] ⇌ H+ [cytosol] + L-tryptophan [cytosol]
   Genes: g.239977.CDS.1213

123. Tryptamine transport out via proton symport
   H+ [cytosol] + tryptaminium [cytosol] → H+ [extracellular space] + tryptaminium [extracellular space]

124. thiosulfate transport via ABC system, EC 3.6.3.25
   ATP [cytosol] + H2O [cytosol] + thiosulfate(2-) [extracellular space] → ADP [cytosol] + H+ [cytosol] + phosphate [cytosol] + thiosulfate(2-) [cytosol]
   Genes: g.239977.CDS.1857

125. Tetradecanoate transport via proton symport
   H+ [extracellular space] + tetradecanoate (n-C14:0) [extracellular space] → H+ [cytosol] + tetradecanoate (n-C14:0) [cytosol]
   Genes: unknown gene

126. Tyramine transport in via proton symport reversible
   H+ [extracellular space] + tyraminium [extracellular space] ⇌ H+ [cytosol] + tyraminium [cytosol]

127. L-tyrosine reversible transport via proton symport
   H+ [extracellular space] + L-tyrosine [extracellular space] ⇌ H+ [cytosol] + L-tyrosine [cytosol]
   Genes: g.239977.CDS.1213

128. uracil transport in via proton symport
   H+ [extracellular space] + uracil [extracellular space] → H+ [cytosol] + uracil [cytosol]
   Genes: g.239977.CDS.204

129. L-valine transport via ABC system
   ATP [cytosol] + H2O [cytosol] + L-valine [extracellular space] → ADP [cytosol] + H+ [cytosol] + phosphate [cytosol] + L-valine [cytosol]
   Genes: (g.239977.CDS.1727 or g.239977.CDS.1062) or (g.239977.CDS.1407 or g.239977.CDS.1082) or (g.239977.CDS.1623 or g.239977.CDS.1161) or (g.239977.CDS.1494 or g.239977.CDS.1418) or (g.239977.CDS.1662 or g.239977.CDS.1220)

130. L-valine reversible transport via proton symport
   H+ [extracellular space] + L-valine [extracellular space] ⇌ H+ [cytosol] + L-valine [cytosol]
   Genes: g.239977.CDS.1842

131. xanthine transport in via proton symport
   H+ [extracellular space] + Xanthine [extracellular space] ⇌ H+ [cytosol] + Xanthine [cytosol]
   Genes: g.239977.CDS.515

132. D-xylose transport via ABC system
   ATP [cytosol] + H2O [cytosol] + aldehydo-D-xylose [extracellular space] → ADP [cytosol] + H+ [cytosol] + phosphate [cytosol] + aldehydo-D-xylose [cytosol]

133. D-Xylose Reversible Transport
   aldehydo-D-xylose [extracellular space] ⇌ aldehydo-D-xylose [cytosol]
   Genes: g.239977.CDS.585 and unknown gene

134. Major Facilitator(MFS) TCDB:2.A.1.14.6
   Chloride [extracellular space] ⇌ Chloride [cytosol]
   Genes: g.239977.CDS.1439 or g.239977.CDS.797

135. Copper transport via ABC system, EC 3.6.3.4
   ATP [cytosol] + Cu2+ [extracellular space] + H2O [cytosol] → ADP [cytosol] + Cu2+ [cytosol] + H+ [cytosol] + phosphate [cytosol]
   Genes: g.239977.CDS.186 or g.239977.CDS.1561 or g.239977.CDS.1173

136. Copper export via ATPase, EC 3.6.3, 3.6.3.4
   ATP [cytosol] + Cu2+ [cytosol] + H2O [cytosol] → ADP [cytosol] + Cu2+ [extracellular space] + H+ [cytosol] + phosphate [cytosol]
   Genes: g.239977.CDS.1173 or g.239977.CDS.1561 or g.239977.CDS.186

137. magnesium transport via ABC system, EC 3.6.3.2
   ATP [cytosol] + H2O [cytosol] + magnesium [extracellular space] → ADP [cytosol] + H+ [cytosol] + magnesium [cytosol] + phosphate [cytosol]
   Genes: unknown gene

138. magnesium transport in/out via permease (no H+)
   magnesium [cytosol] ⇌ magnesium [extracellular space]
   Genes: g.239977.CDS.683

Subsystem: Transport, extracellular